SRR9205625.asm1 (Gibbons-Lab/2021_microbiome_course_data), a genome-scale metabolic model of an organism or community that the file does not name: subsystems with one or two reactions
The model file names no subsystems; reactions are grouped by the subsystem or pathway that their identifiers have in BiGG, VMH, KEGG or MetaCyc, so a group may be only a fragment of its pathway.

Alternate Carbon
1. 1,3-propanediol dehydrogenase (13PPDH2_1)
   H+ + L-Lactaldehyde + NADPH ⇌ 1,3-Propanediol + NADP+  (cytosol)
   Genes: k141_35_16

Pantothenate and CoA biosynthesis
1. 2-dehydropantoate formaldehyde-lyase (3-methyl-2-oxobutanoate-forming) (2DHPFALDL), EC 2.1.2.11, 4.1.2.12
   2-Dehydropantoate ⇌ 3-Methyl-2-oxobutanoate + Formaldehyde  (cytosol)
   Genes: k141_50_16
2. Pantoate---beta-alanine ligase (PBAL), EC 6.3.2.1
   Beta-Alanine + ATP + (R)-Pantoate → AMP + H+ + (R)-Pantothenate + Diphosphate  (cytosol)
   Genes: k141_31_72

Urea cycle and metabolism of amino groups
1. 4-Aminobutyraldehyde:NAD+ oxidoreductase (4ABUTD), EC 1.2.1.3
   4-Aminobutanal + H2O + NADP+ ⇌ 4-Aminobutanoate + 2 H+ + NADPH  (cytosol)

Transport of unknown mechanism
1. 4 Aminobenzoate mitochondrial transport via diffusion (4ABZt)
   4-Aminobenzoate [cytosol] ⇌ 4-Aminobenzoate [extracellular space]
2. IBTOLt
   Isobutanol [cytosol] → Isobutanol [extracellular space]

PHB byosynthesis
1. Acetoacetyl CoA reductase (AACOAR_syn), EC 1.1.1.36
   Acetoacetyl-CoA + H+ + NADPH ⇌ (R)-3-Hydroxybutyryl-CoA + NADP+  (cytosol)
   Genes: k141_37_57

Aminosugars metabolism
1. Phosphoacetylglucosamine mutase (ACGAMPM), EC 5.4.2.3
   N-Acetyl-D-glucosamine 6-phosphate ⇌ N-Acetyl-D-glucosamine 1-phosphate  (cytosol)

Alternate Carbon, Butanediol Metabolism
1. Acetoin dehydrogenase (ACTD2)
   R Acetoin + CoA + NAD+ → Acetaldehyde + Acetyl-CoA + H+ + NADH  (cytosol)
   Genes: k141_62_172

Amino acid metabolism: Cysteine and Methionine metabolism
1. O-aceytlhomoserine thiol lyase (AHSERL2_1)
   O Acetyl L homoserine + Hydrogen sulfide → Acetate + L-Homocysteine + H+  (cytosol)
   Genes: k141_62_126

IMP Biosynthesis
1. Phosphoribosylaminoimidazole carboxylase (AIRCr), EC 4.1.1.21
   5-amino-1-(5-phospho-D-ribosyl)imidazole + CO2 ⇌ 5-amino-1-(5-phospho-D-ribosyl)imidazole-4-carboxylate + H+  (cytosol)
   Genes: k141_20_21 or k141_20_22 or (k141_20_21 and k141_20_22)

Glycerolipid metabolism
1. Alcohol dehydrogenase  glycerol  NADP (ALCD19y), EC 1.1.1.2, 1.1.1.21, 1.1.1.372, 1.1.1.72
   D-Glyceraldehyde + H+ + NADPH ⇌ Glycerol + NADP+  (cytosol)
   Genes: k141_34_95 or k141_48_27 or k141_63_54

Ubiquinone Biosynthesis
1. S-adenosylmethione:2-demthylmenaquinone methyltransferase (menaquinone 8) (AMMQT8)
   2-Demethylmenaquinone 8 + S-Adenosyl-L-methionine + H+ → S-Adenosyl-L-homocysteine + Menaquinol 8  (cytosol)
   Genes: k141_56_167

beta-Alanine metabolism
1. Nalpha-(beta-alanyl)-L-histidine hydrolase IR (NBAHH_ir)
   L-Carnosine + H2O → Beta-Alanine + L-Histidine  (cytosol)
   Genes: k141_50_45 or k141_62_20 or k141_69_8
2. B alanine pyruvate aminotransferase (APATr), EC 2.6.1.18
   Beta-Alanine + Pyruvate ⇌ L-Alanine + Malonate semialdehyde  (cytosol)

Cofactor and Prosthetic Group Biosynthesis, Pantothenate and CoA Biosynthesis
1. ATP:pantetheine-4'-phosphate adenylyltransferase (APPAT), EC 2.7.7.3
   ATP + H+ + Pantetheine 4'-phosphate → Dephospho-CoA + Diphosphate  (cytosol)
   Genes: k141_60_53

Urea cycle/amino group metabolism
1. Arginase (ARGN), EC 3.5.3.1
   L-Arginine + H2O → Ornithine + Urea  (cytosol)
   Genes: k141_63_148

Phenylalanine, tyrosine and tryptophan biosynthesis
1. ARNO
   L-Arogenate + NAD+ → CO2 + H+ + NADH + L-Tyrosine  (cytosol)
   Genes: k141_19_11
2. Quinate dehydrogenase  NADP (QUIDHy)
   NADP+ + Quinate ⇌ 3-Dehydroquinate + H+ + NADPH  (cytosol)
   Genes: k141_62_40

Cell Envelope Biosynthesis, Cellulose Metabolism
1. Beta glucosidase  periplasmic (BGLApp)
   Cellobiose + H2O → 2 D-Glucose  (periplasm)
   Genes: k141_54_175

ROS Detoxification
1. Catalase (CAT), EC 1.11.1.21, 1.11.1.6
   2 Hydrogen peroxide → 2 H2O + O2  (cytosol)
   Genes: k141_50_55 or k141_56_178
2. Superoxide dismutase (SPODM), EC 1.15.1.1
   2 H+ + 2 Superoxide anion → Hydrogen peroxide + O2  (cytosol)
   Genes: k141_44_109

Other Amino Acid Metabolism
1. Choline dehydrogenase (CHOLD), EC 1.1.1.1
   Choline + NAD+ → Betaine aldehyde + H+ + NADH  (cytosol)
   Genes: k141_48_27 or k141_63_54

Other function
1. Choline dehydrogenase  FAD dependent (CHOLD2), EC 1.1.99.1
   Choline + FAD → Betaine aldehyde + FADH2  (cytosol)
   Genes: k141_48_27

Membrane bioenergetics
1. Menaquinol oxidase  71 protons (CYTB_B2)
   2 H+ [cytosol] + Menaquinol 7 [cytosol] + 0.5 O2 [cytosol] → H2O [cytosol] + 2 H+ [extracellular space] + Menaquinone 7 [cytosol]
   Genes: k141_63_112 or (k141_63_112 and k141_63_113)

Energy Metabolism
1. Menaquinone:FAD oxidoreductase (FADMQOR)
   FADH2 + Menaquinone 8 → FAD + Menaquinol 8  (cytosol)
   Genes: k141_42_155 or (k141_42_155 and k141_42_156)
2. Hydrogenase (menaquinone8: 2 protons) (HYD2)
   Hydrogen [cytosol] + 2 H+ [cytosol] + Menaquinone 8 [cytosol] → 2 H+ [extracellular space] + Menaquinol 8 [cytosol]
   Genes: k141_15_55

Cholesterol metabolism
1. Farnesyltranstransferase (FRTT), EC 2.5.1.29
   Farnesyl diphosphate + Isopentenyl diphosphate → Geranylgeranyl diphosphate + Diphosphate  (cytosol)
   Genes: k141_54_37 or k141_56_60 or k141_7_16

Alternate Carbon, Ascorbate and Aldarate Metabolism
1. Glucoronate dehydrogenase (GLCURDH)
   D-Glucuronate + H2O + NAD+ ⇌ D-Glucarate + 2 H+ + NADH  (cytosol)

Glucan Metabolism
1. Glucan hydrolysis by beta-1,4- and beta-1,3 glucosidase (GLS)
   Beta-1,3/1,4-glucan (Barley, n=4, Glc beta1->3,4 Glc) + 3 H2O → 4 D-Glucose  (cytosol)
   Genes: k141_54_175 or k141_72_68
2. Glucan hydrolysis by beta-1,4- and beta-1,3 glucosidase (GLS2)
   Beta-1,3/1,4-glucan (Barley, n=6, Glc beta1->3,4 Glc) + 5 H2O → 6 D-Glucose  (cytosol)
   Genes: k141_54_175 or k141_72_68

Putative Transporters
1. 4-aminobutyrate/glutamate antiport (GLUABUTt7)
   4-Aminobutanoate [cytosol] + L-Glutamate [extracellular space] ⇌ 4-Aminobutanoate [extracellular space] + L-Glutamate [cytosol]
   Genes: k141_44_160

Glyoxylate Metabolism
1. Glycolate dehydrogenase (NAD) (GLYCLTDx), EC 1.1.1.26, 1.1.1.29, 1.1.1.79
   Glyoxylate + H+ + NADH → Glycolate + NAD+  (cytosol)
   Genes: k141_42_55

Photorespiration/Glyoxylate Degredation
1. Gylcine dehydrogenase (deamidating) (GLYDHDA)
   Glyoxylate + H+ + NADH + Ammonium → Glycine + H2O + NAD+  (cytosol)
   Genes: k141_69_4

Glutathione metabolism
1. Glutathione peridoxase (GTHPi), EC 1.11.1.9
   2 Reduced glutathione + Hydrogen peroxide → Oxidized glutathione + 2 H2O  (cytosol)
   Genes: k141_54_41 or k141_62_153

Teichoic acid biosynthesis
1. Trans-hexaprenyltranstransferase (HEXTT), EC 2.5.1.-
   All trans Hexaprenyl diphosphate + Isopentenyl diphosphate → All-trans-Heptaprenyl diphosphate + Diphosphate  (cytosol)
   Genes: k141_56_60

Sulfite metabolism
1. 3-Mercaptopyruvate:Cyanide Sulfurtransferase (HMR_6515)
   Mercaptopyruvate + Sulfite → Pyruvate + Thiosulfate  (cytosol)

Citrate cycle (TCA cycle)
1. Isocitrate dehydrogenase (NAD) (ICDHx), EC 1.1.1.286, 1.1.1.41
   Isocitrate + NAD+ ⇌ 2-Oxoglutarate + CO2 + NADH  (cytosol)
   Genes: k141_39_29

Fatty acid elongation
1. B-ketoacyl synthetase (palmitate, n-C16:0) (KAS8), EC 2.3.1.41, 2.3.1.85
   Acetyl-CoA + 20 H+ + 7 Malonyl CoA + 14 NADPH → 7 CO2 + 8 CoA + 6 H2O + Hexadecanoate (n-C16:0) + 14 NADP+  (cytosol)
   Genes: (k141_19_8 and k141_44_171) or (k141_19_8 and k141_31_2 and k141_37_57) or (k141_19_8 and k141_31_2 and k141_37_57 and k141_44_171 and k141_56_165)

Laminarine Metabolism
1. Laminaribiase (LMN2)
   H2O + Laminaribiose → 2 D-Glucose  (cytosol)
   Genes: k141_54_175 or k141_72_68

Lysine metabolism
1. Lysine racemase (LYSRC), EC 5.1.1.5, 5.1.1.9
   L-Lysine ⇌ D-Lysine  (cytosol)
   Genes: k141_72_40

Mannan Metabolism
1. Mannase (MANA2)
   H2O + Mannotriose (beta-1,4) → D-Mannose + Mannobiose (beta-1,4)  (cytosol)
   Genes: k141_68_17
2. Mannase (MANA1)
   H2O + Mannobiose (beta-1,4) → 2 D-Mannose  (cytosol)
   Genes: k141_68_17

Cofactor and Prosthetic Group Biosynthesis, Terpenoid backbone biosynthesis
1. 2-C-methyl-D-erythritol 4-phosphate cytidylyltransferase (MEPCT_1)
   2-C-methyl-D-erythritol 4-phosphate + CTP + H+ → 4-(cytidine 5'-diphospho)-2-C-methyl-D-erythritol + Diphosphate  (cytosol)
   Genes: k141_31_65

Inositol phosphate metabolism
1. Myo Inositol 1 phosphate synthase (MI1PS), EC 5.5.1.4
   D-Glucose 6-phosphate → 1D-myo-Inositol 1-phosphate  (cytosol)

Cofactor biosynthesis: Folate biosynthesis
1. 5, 10 methylenetetrahydrofolate reductase NADPH (MTHFR3_1), EC 1.5.1.20
   2 H+ + 5,10-Methylenetetrahydrofolate + NADPH → 5-Methyltetrahydrofolate + NADP+  (cytosol)
   Genes: k141_60_139 or k141_60_140

Other
1. Ammomnium proton dissociation (NH3c)
   H+ + Ammonia ⇌ Ammonium  (cytosol)
   Genes: none (spontaneous)

Biomass and maintenance functions
1. Nucleoside-triphosphatase (ATP) (NTP1), EC 3.6.1.15, 3.6.1.3, 3.6.1.5, 3.6.1.8, 3.6.3.1, 3.6.3.10, 3.6.3.11, 3.6.3.12, 3.6.3.14, 3.6.3.15, 3.6.3.16, 3.6.3.17, 3.6.3.18, 3.6.3.19, 3.6.3.2, 3.6.3.20, 3.6.3.21, 3.6.3.22, 3.6.3.23, 3.6.3.24, 3.6.3.25, 3.6.3.26, 3.6.3.27, 3.6.3.28, 3.6.3.29, 3.6.3.3, 3.6.3.30, 3.6.3.31, 3.6.3.32, 3.6.3.33, 3.6.3.34, 3.6.3.35, 3.6.3.36, 3.6.3.37, 3.6.3.38, 3.6.3.39, 3.6.3.4, 3.6.3.40, 3.6.3.41, 3.6.3.42, 3.6.3.43, 3.6.3.44, 3.6.3.46, 3.6.3.47, 3.6.3.48, 3.6.3.49, 3.6.3.5, 3.6.3.50, 3.6.3.51, 3.6.3.52, 3.6.3.53, 3.6.3.54, 3.6.3.6, 3.6.3.7, 3.6.3.8, 3.6.3.9, 3.6.4.1, 3.6.4.10, 3.6.4.11, 3.6.4.12, 3.6.4.13, 3.6.4.2, 3.6.4.3, 3.6.4.4, 3.6.4.5, 3.6.4.6, 3.6.4.7, 3.6.4.8, 3.6.4.9
   ATP + H2O → ADP + H+ + Phosphate  (cytosol)
   Genes: k141_42_209 or k141_54_64
2. ATP maintenance requirement (ATPM), EC 3.6.1.15, 3.6.1.3, 3.6.1.5
   ATP + H2O → ADP + H+ + Phosphate  (cytosol)

Nitrite metabolism
1. NTRARz
   Nitrate + Reduced thioredoxin → H2O + Nitrite + Oxidized thioredoxin  (cytosol)
   Genes: k141_54_41

Ubiquinone and other terpenoid-quinone biosynthesis
1. R05611 (OPP)
   All-trans-Heptaprenyl diphosphate + Isopentenyl diphosphate → All-trans-Octaprenyl diphosphate + Diphosphate  (cytosol)

Vitamin B6 metabolism
1. P52O
   2-Oxoglutarate + Pyridoxamine 5'-phosphate → D-Glutamate + Pyridoxal 5'-phosphate  (cytosol)

Gluconeogenesis
1. Pyruvate dehydrogenase (lipoamide) (PDHa), EC 1.2.4.1
   H+ + Lipoamide + Pyruvate → S-Acetyldihydrolipoamide + CO2  (cytosol)
   Genes: k141_62_172
2. Pyruvate dehydrogenase (dihydrolipoamide) reversible (PDHbr), EC 2.3.1.12, 2.3.1.168
   S-Acetyldihydrolipoamide + CoA ⇌ Acetyl-CoA + Dihydrolipoamide  (cytosol)

Aromatic Compounds Degradation, Phenylacetyl CoA Catabolom
1. Phenethylamine pqq  oxidoreductase  deaminating (PEAMNO2pp)
   H2O + Phenethylamine + Pyrroloquinoline-quinone → Ammonium + Phenylacetaldehyde + Reduced pyrroloquinoline-quinone  (periplasm)

Vitamins and Cofactor Biosynthesis
1. Phosphopantothenate-cysteine ligase (PPNCL), EC 6.3.2.5
   D-4'-Phosphopantothenate + CTP + L-Cysteine → N-((R)-4-Phosphopantothenoyl)-L-cysteine + CDP + H+ + Phosphate  (cytosol)
   Genes: k141_44_66

CoA Biosynthesis
1. 4'-Phosphopantothenate:L-cysteine ligase (PPNCL3), EC 6.3.2.5
   D-4'-Phosphopantothenate + ATP + L-Cysteine → N-((R)-4-Phosphopantothenoyl)-L-cysteine + AMP + H+ + Diphosphate  (cytosol)
   Genes: k141_44_66

Translation
1. Pseudouridylate synthase (PSUDS)
   Alpha-D-Ribose 5-phosphate + Uracil → H2O + Pseudouridine 5 phosphate  (cytosol)
   Genes: k141_46_16

PEP-dependent transporter
1. D-sorbitol transport via PEP:Pyr PTS (SBTpts)
   Phosphoenolpyruvate [cytosol] + D-Sorbitol [extracellular space] → Pyruvate [cytosol] + D-Sorbitol 6-phosphate [cytosol]
   Genes: k141_37_62

Glycogen and sucrose metabolism
1. Sucrose phosphate synthase (SPS), EC 2.4.1.14
   D-Fructose 6-phosphate + UDPglucose → H+ + Sucrose 6-phosphate + UDP  (cytosol)
   Genes: k141_54_69

Thiamine metabolism
1. Thiamine diphosphokinase (TMDPK), EC 2.7.6.2
   ATP + Thiamin → AMP + H+ + Thiamine diphosphate  (cytosol)

Tryptophan metabolism
1. Tryptophan transaminase (TRPTA), EC 2.6.1.27
   2-Oxoglutarate + L-Tryptophan ⇌ L-Glutamate + Indolepyruvate  (cytosol)
   Genes: k141_42_30 or k141_63_124

Aminosugar metabolism
1. UDP-N-acetyl-D-glucosamine 2-epimerase (Hydrolysis) (UAG2EMA), EC 3.2.1.183, 5.1.3.14, 5.1.3.7
   H2O + UDP-N-acetyl-D-glucosamine ⇌ N-Acetyl-D-mannosamine + H+ + UDP  (cytosol)
   Genes: k141_46_51 or k141_56_98
2. UDP-N-acetylglucosamine 4-epimerase (UAG4Ei), EC 5.1.3.2, 5.1.3.7
   UDP-N-acetyl-D-glucosamine ⇌ UDP-N-acetyl-D-galactosamine  (cytosol)
   Genes: k141_34_68 or k141_46_51

Peptidoglycan Metabolism
1. UDP-N-acetylglucosamine-N-acetylmuramyl-(pentapeptide)pyrophosphoryl-undecaprenol N-acetylglucosamine transferase (UAGPT2), EC 2.4.1.227
   Undecaprenyl-diphospho-N-acetylmuramoyl-L-alanyl-gamma-D-glutamyl-L-lysyl-D-alanyl-D-alanine + UDP-N-acetyl-D-glucosamine → H+ + Undecaprenyl-diphospho-N-acetylmuramoyl-(N-acetylglucosamine)-L-alanyl-gamma-D-glutamyl-L-lysyl-D-alanyl-D-alanine + UDP  (cytosol)
   Genes: k141_56_41